Cardiolipin Biosynthesis CL(10:0/a-13:0/i-15:0/17:0) (SMP0601337)

Organism: Rattus norvegicus
Category: Metabolite Pathway / Metabolic
Propagated by homology from SMP0179476

Description
Cardiolipin (CL) is an important component of the inner mitochondrial membrane where it constitutes about 20% of the total lipid composition. It is essential for the optimal function of numerous enzymes that are involved in mitochondrial energy metabolism (Wikipedia). Cardiolipin biosynthesis occurs mainly in the mitochondria, but there also exists an alternative synthesis route for CDP-diacylglycerol that takes place in the endoplasmic reticulum. This second route may supplement this pathway. All membrane-localized enzymes are coloured dark green in the image. First, dihydroxyacetone phosphate (or glycerone phosphate) from glycolysis is used by the cytosolic enzyme glycerol-3-phosphate dehydrogenase [NAD(+)] to synthesize sn-glycerol 3-phosphate. Second, the mitochondrial outer membrane enzyme glycerol-3-phosphate acyltransferase esterifies an acyl-group to the sn-1 position of sn-glycerol 3-phosphate to form 1-acyl-sn-glycerol 3-phosphate (lysophosphatidic acid or LPA). Third, the enzyme 1-acyl-sn-glycerol-3-phosphate acyltransferase converts LPA into phosphatidic acid (PA or 1,2-diacyl-sn-glycerol 3-phosphate) by esterifying an acyl-group to the sn-2 position of the glycerol backbone. PA is then transferred to the inner mitochondrial membrane to continue cardiolipin synthesis. Fourth, magnesium-dependent phosphatidate cytidylyltransferase catalyzes the conversion of PA into CDP-diacylglycerol. Fifth, CDP-diacylglycerol--glycerol-3-phosphate 3-phosphatidyltransferase synthesizes phosphatidylglycerophosphate (PGP). Sixth, phosphatidylglycerophosphatase and protein-tyrosine phosphatase dephosphorylates PGP to form phosphatidylglycerol (PG). Last, cardiolipin synthase catalyzes the synthesis of cardiolipin by transferring a phosphatidyl group from a second CDP-diacylglycerol to PG. It requires a divalent metal cation cofactor.

References
PMID 15057822, PMID 22673903, PMID 15489334, PMID 15632090